A KEGG organism pathway
Organism: Elizabethkingia ursingii (Prokaryotes > Bacteria > Bacteroidota > Elizabethkingia)
Derived from the reference map by orthology, which does not show that the pathway is active here.

Reaction sequence 1
(1) alpha-D-Glucose => alpha-D-Glucose 6-phosphate. ATP + alpha-D-Glucose <=> ADP + alpha-D-Glucose 6-phosphate (R01786, EC 2.7.1.2). Catalysed by glucokinase: BBD34_03595; glucokinase: BBD34_07880.
(2) alpha-D-Glucose 6-phosphate <=> D-Fructose 6-phosphate (R13199, EC 5.3.1.9). Catalysed by glucose-6-phosphate isomerase: BBD34_08500.
(3) D-Fructose 6-phosphate => D-Fructose 1,6-bisphosphate. ATP + D-Fructose 6-phosphate <=> ADP + D-Fructose 1,6-bisphosphate (R00756, EC 2.7.1.11). Catalysed by 6-phosphofructokinase 1: BBD34_12545.
(4) D-Fructose 1,6-bisphosphate <=> Glycerone phosphate + D-Glyceraldehyde 3-phosphate (R01068, EC 4.1.2.13). Catalysed by fructose-bisphosphate aldolase, class II: BBD34_08855.
(5) Glycerone phosphate <=> D-Glyceraldehyde 3-phosphate. D-Glyceraldehyde 3-phosphate <=> Glycerone phosphate (R01015, EC 5.3.1.1). Catalysed by triosephosphate isomerase (TIM): BBD34_15265.
(6) D-Glyceraldehyde 3-phosphate <=> 3-Phospho-D-glyceroyl phosphate. D-Glyceraldehyde 3-phosphate + Orthophosphate + NAD+ <=> 3-Phospho-D-glyceroyl phosphate + NADH + H+ (R01061, EC 1.2.1.12). Catalysed by glyceraldehyde 3-phosphate dehydrogenase (phosphorylating): BBD34_12540.
(7) 3-Phospho-D-glyceroyl phosphate <=> 3-Phospho-D-glycerate. ATP + 3-Phospho-D-glycerate <=> ADP + 3-Phospho-D-glyceroyl phosphate (R01512, EC 2.7.2.3). Catalysed by phosphoglycerate kinase: BBD34_09345.
(8) 3-Phospho-D-glycerate <=> 2-Phospho-D-glycerate. 2-Phospho-D-glycerate <=> 3-Phospho-D-glycerate (R01518, EC 5.4.2.12). Catalysed by 2,3-bisphosphoglycerate-independent phosphoglycerate mutase: BBD34_00965.
(9) 2-Phospho-D-glycerate <=> Phosphoenolpyruvate. 2-Phospho-D-glycerate <=> Phosphoenolpyruvate + H2O (R00658, EC 4.2.1.11). Catalysed by enolase 1/2/3: BBD34_07505.
(10) Phosphoenolpyruvate => Pyruvate. ATP + Pyruvate <=> ADP + Phosphoenolpyruvate (R00200, EC 2.7.1.40). Catalysed by pyruvate kinase: BBD34_11015.

Reaction sequence 2
(1) Acetyl-CoA + Oxaloacetate <=> Citrate. Citrate + CoA <=> Acetyl-CoA + H2O + Oxaloacetate (R00351, EC 2.3.3.1, 2.3.3.5). Catalysed by citrate synthase: BBD34_07500; 2-methylcitrate synthase: BBD34_04435.
(2) Citrate => Isocitrate. Citrate <=> cis-Aconitate + H2O (R01325, EC 4.2.1.3). Catalysed by aconitate hydratase A / 2-methylisocitrate dehydratase: BBD34_08290, BBD34_17460. Then: Isocitrate <=> cis-Aconitate + H2O (R01900, EC 4.2.1.3). Catalysed by aconitate hydratase A / 2-methylisocitrate dehydratase: BBD34_08290, BBD34_17460. Alternatively: Citrate <=> Isocitrate (R01324, EC 4.2.1.3). Catalysed by aconitate hydratase A / 2-methylisocitrate dehydratase: BBD34_08290, BBD34_17460.
(3) Isocitrate => 2-Oxoglutarate. Isocitrate + NADP+ <=> Oxalosuccinate + NADPH + H+ (R01899, EC 1.1.1.42). Catalysed by isocitrate dehydrogenase: BBD34_02425. Then: Oxalosuccinate <=> 2-Oxoglutarate + CO2 (R00268, EC 1.1.1.42). Catalysed by isocitrate dehydrogenase: BBD34_02425. Alternatively: Isocitrate + NADP+ <=> 2-Oxoglutarate + CO2 + NADPH + H+ (R00267, EC 1.1.1.42). Catalysed by isocitrate dehydrogenase: BBD34_02425.
(4) 2-Oxoglutarate + Enzyme N6-(lipoyl)lysine => [Dihydrolipoyllysine-residue succinyltransferase] S-succinyldihydrolipoyllysine. 2-Oxoglutarate + Thiamin diphosphate <=> 3-Carboxy-1-hydroxypropyl-ThPP + CO2 (R00621, EC 1.2.4.2). Catalysed by 2-oxoglutarate dehydrogenase E1 component: BBD34_18005. Then: 3-Carboxy-1-hydroxypropyl-ThPP + Enzyme N6-(lipoyl)lysine <=> [Dihydrolipoyllysine-residue succinyltransferase] S-succinyldihydrolipoyllysine + Thiamin diphosphate (R03316, EC 1.2.4.2). Catalysed by 2-oxoglutarate dehydrogenase E1 component: BBD34_18005. Alternatively: 2-Oxoglutarate + Enzyme N6-(lipoyl)lysine <=> [Dihydrolipoyllysine-residue succinyltransferase] S-succinyldihydrolipoyllysine + CO2 (R01700, EC 1.2.4.2). Catalysed by 2-oxoglutarate dehydrogenase E1 component: BBD34_18005.
(5) [Dihydrolipoyllysine-residue succinyltransferase] S-succinyldihydrolipoyllysine => Succinyl-CoA + Enzyme N6-(dihydrolipoyl)lysine. Succinyl-CoA + Enzyme N6-(dihydrolipoyl)lysine <=> CoA + [Dihydrolipoyllysine-residue succinyltransferase] S-succinyldihydrolipoyllysine (R02570, EC 2.3.1.61). Catalysed by 2-oxoglutarate dehydrogenase E2 component (dihydrolipoamide succinyltransferase): BBD34_01410, BBD34_18010.
(6) Enzyme N6-(dihydrolipoyl)lysine => Enzyme N6-(lipoyl)lysine. Enzyme N6-(dihydrolipoyl)lysine + NAD+ <=> Enzyme N6-(lipoyl)lysine + NADH + H+ (R07618, EC 1.8.1.4). Catalysed by dihydrolipoyl dehydrogenase: BBD34_01120, BBD34_01790.
(7) Succinyl-CoA <=> Succinate. ATP + Succinate + CoA <=> ADP + Orthophosphate + Succinyl-CoA (R00405, EC 6.2.1.5). Catalysed by succinyl-CoA synthetase alpha subunit: BBD34_03485; succinyl-CoA synthetase beta subunit: BBD34_12310.
(8) Succinate <=> Fumarate. Quinone + Succinate <=> Hydroquinone + Fumarate (R02164, EC 1.3.5.1). Catalysed by succinate dehydrogenase flavoprotein subunit: sdhA (BBD34_10945), sdhA (BBD34_13370); succinate dehydrogenase iron-sulfur subunit: BBD34_10950, BBD34_13375; succinate dehydrogenase cytochrome b subunit: BBD34_10940, BBD34_13365.
(9) Fumarate <=> (S)-Malate. (S)-Malate <=> Fumarate + H2O (R01082, EC 4.2.1.2). Catalysed by fumarate hydratase, class I: BBD34_08605; fumarate hydratase, class II: BBD34_08610.
(10) (S)-Malate => Oxaloacetate. (S)-Malate + NAD+ <=> Oxaloacetate + NADH + H+ (R00342, EC 1.1.1.37). Catalysed by malate dehydrogenase: BBD34_12810. Alternatively: (S)-Malate + Quinone <=> Oxaloacetate + Hydroquinone (R00361, EC 1.1.5.4). Catalysed by malate dehydrogenase (quinone): BBD34_15290.

Reaction sequence 3 (genes listed for only part of it)
(1) Oxaloacetate + Propanoyl-CoA <=> 2-Methylcitrate. 2-Methylcitrate + CoA <=> Propanoyl-CoA + Oxaloacetate + H2O (R00931, EC 2.3.3.5). Catalysed by 2-methylcitrate synthase: BBD34_04435.
(2) 2-Methylcitrate => 2-Methyl-trans-aconitate. Reaction R11263. No gene is listed for this step.
(3) 2-Methyl-trans-aconitate => (Z)-But-2-ene-1,2,3-tricarboxylate. Reaction R11264. No gene is listed for this step.
  Alternative to steps 2-3: 2-Methylcitrate => (Z)-But-2-ene-1,2,3-tricarboxylate. 2-Methylcitrate <=> (Z)-But-2-ene-1,2,3-tricarboxylate + H2O (R04424, EC 4.2.1.79). Catalysed by 2-methylcitrate dehydratase: BBD34_04430.
(4) (Z)-But-2-ene-1,2,3-tricarboxylate <=> (2S,3R)-3-Hydroxybutane-1,2,3-tricarboxylate. (2S,3R)-3-Hydroxybutane-1,2,3-tricarboxylate <=> (Z)-But-2-ene-1,2,3-tricarboxylate + H2O (R04425, EC 4.2.1.99). Catalysed by aconitate hydratase A / 2-methylisocitrate dehydratase: BBD34_08290, BBD34_17460.
(5) (2S,3R)-3-Hydroxybutane-1,2,3-tricarboxylate <=> Succinate. (2S,3R)-3-Hydroxybutane-1,2,3-tricarboxylate <=> Pyruvate + Succinate (R00409, EC 4.1.3.30). Catalysed by isocitrate/methylisocitrate lyase: BBD34_12500; methylisocitrate lyase: BBD34_04440.
(6) Succinate <=> Fumarate. Reaction R02164 (sdhA, BBD34_10950, BBD34_13375, BBD34_10940, BBD34_13365), as in step 8 of reaction sequence 2.
(7) Fumarate <=> (S)-Malate. Reaction R01082 (BBD34_08605, BBD34_08610), as in step 9 of reaction sequence 2.
(8) (S)-Malate => Oxaloacetate. Reaction R00342 (BBD34_12810), as in step 10 of reaction sequence 2. Alternatively: Reaction R00361 (BBD34_15290), as in step 10 of reaction sequence 2.

Reaction sequence 4
(1) beta-D-Glucose 6-phosphate => D-Glucono-1,5-lactone 6-phosphate. beta-D-Glucose 6-phosphate + NADP+ <=> D-Glucono-1,5-lactone 6-phosphate + NADPH + H+ (R02736, EC 1.1.1.363, 1.1.1.49). Catalysed by glucose-6-phosphate 1-dehydrogenase: BBD34_02610. Alternatively: beta-D-Glucose 6-phosphate + NAD+ <=> D-Glucono-1,5-lactone 6-phosphate + NADH + H+ (R10907, EC 1.1.1.363). Catalysed by glucose-6-phosphate 1-dehydrogenase: BBD34_02610.
(2) D-Glucono-1,5-lactone 6-phosphate => 6-Phospho-D-gluconate. D-Glucono-1,5-lactone 6-phosphate + H2O <=> 6-Phospho-D-gluconate (R02035, EC 3.1.1.31). Catalysed by 6-phosphogluconolactonase: BBD34_02615; 6-phosphogluconolactonase: BBD34_02300, BBD34_13900.
(3) 6-Phospho-D-gluconate => D-Ribulose 5-phosphate. 6-Phospho-D-gluconate + NADP+ <=> D-Ribulose 5-phosphate + CO2 + NADPH + H+ (R01528, EC 1.1.1.44). Catalysed by 6-phosphogluconate dehydrogenase: BBD34_02605. Alternatively: 6-Phospho-D-gluconate + NAD+ <=> D-Ribulose 5-phosphate + CO2 + NADH + H+ (R10221, EC 1.1.1.343). Catalysed by 6-phosphogluconate dehydrogenase: BBD34_02605.

Reaction sequence 5 (genes listed for only part of it)
(1) D-Fructose 6-phosphate + D-Glyceraldehyde 3-phosphate <=> D-Erythrose 4-phosphate + D-Xylulose 5-phosphate (R01067, EC 2.2.1.1). Catalysed by transketolase: BBD34_05480, BBD34_05485.
(2) D-Erythrose 4-phosphate + D-Fructose 6-phosphate <=> Sedoheptulose 7-phosphate + D-Glyceraldehyde 3-phosphate. Sedoheptulose 7-phosphate + D-Glyceraldehyde 3-phosphate <=> D-Erythrose 4-phosphate + D-Fructose 6-phosphate (R08575, EC 2.2.1.2). Catalysed by transaldolase: BBD34_00085.
(3) Sedoheptulose 7-phosphate + D-Glyceraldehyde 3-phosphate <=> D-Ribose 5-phosphate + D-Xylulose 5-phosphate (R01641, EC 2.2.1.1). Catalysed by transketolase: BBD34_05480, BBD34_05485.
(4) D-Xylulose 5-phosphate <=> D-Ribulose 5-phosphate. D-Ribulose 5-phosphate <=> D-Xylulose 5-phosphate (R01529, EC 5.1.3.1). Catalysed by ribulose-phosphate 3-epimerase: BBD34_00405.
(5) D-Ribulose 5-phosphate <=> D-Ribose 5-phosphate. Reaction R01056. No gene is listed for this step.

Reaction sequence 6
(1) Glycine + Lipoylprotein <=> [Protein]-S8-aminomethyldihydrolipoyllysine + CO2 (R03425, EC 1.4.4.2). Catalysed by glycine cleavage system P protein (glycine dehydrogenase): BBD34_02065.
(2) [Protein]-S8-aminomethyldihydrolipoyllysine + Tetrahydrofolate <=> Dihydrolipoylprotein + 5,10-Methylenetetrahydrofolate + Ammonia (R04125, EC 2.1.2.10). Catalysed by glycine cleavage system T protein (aminomethyltransferase): BBD34_18515.
(3) Dihydrolipoylprotein => Lipoylprotein. Dihydrolipoylprotein + NAD+ <=> Lipoylprotein + NADH + H+ (R03815, EC 1.8.1.4). Catalysed by dihydrolipoyl dehydrogenase: BBD34_01120, BBD34_01790.
(4) From the substrate of step 2: Glycine + Tetrahydrofolate => Ammonia + 5,10-Methylenetetrahydrofolate. Glycine + Tetrahydrofolate + NAD+ <=> 5,10-Methylenetetrahydrofolate + Ammonia + CO2 + NADH + H+ (R01221, EC 1.4.1.27). Catalysed by glycine cleavage system P protein (glycine dehydrogenase): BBD34_02065; dihydrolipoyl dehydrogenase: BBD34_01120, BBD34_01790; glycine cleavage system T protein (aminomethyltransferase): BBD34_18515; glycine cleavage system H protein: BBD34_06515.

Reaction sequence 7 (genes listed for only part of it)
(1) CO2 + D-Ribulose 1,5-bisphosphate => 3-Phospho-D-glycerate. Reaction R00024. No gene is listed for this step.
(2) 3-Phospho-D-glycerate <=> 3-Phospho-D-glyceroyl phosphate. Reaction R01512 (BBD34_09345), as in step 7 of reaction sequence 1.
(3) 3-Phospho-D-glyceroyl phosphate <=> D-Glyceraldehyde 3-phosphate. Reaction R01061 (BBD34_12540), as in step 6 of reaction sequence 1.
(4) D-Glyceraldehyde 3-phosphate <=> Glycerone phosphate. Reaction R01015 (BBD34_15265), as in step 5 of reaction sequence 1.
(5) D-Glyceraldehyde 3-phosphate + Glycerone phosphate <=> D-Fructose 1,6-bisphosphate. Reaction R01068 (BBD34_08855), as in step 4 of reaction sequence 1.
(6) D-Fructose 1,6-bisphosphate => D-Fructose 6-phosphate. D-Fructose 1,6-bisphosphate + H2O <=> D-Fructose 6-phosphate + Orthophosphate (R00762, EC 3.1.3.11). Catalysed by fructose-1,6-bisphosphatase I: BBD34_05080.
(7) D-Fructose 6-phosphate + D-Glyceraldehyde 3-phosphate <=> D-Erythrose 4-phosphate + D-Xylulose 5-phosphate. Reaction R01067 (BBD34_05480, BBD34_05485), as in step 1 of reaction sequence 5.
(8) D-Erythrose 4-phosphate + Glycerone phosphate => Sedoheptulose 1,7-bisphosphate. Sedoheptulose 1,7-bisphosphate <=> Glycerone phosphate + D-Erythrose 4-phosphate (R01829, EC 4.1.2.13). Catalysed by fructose-bisphosphate aldolase, class II: BBD34_08855.
(9) From the product of step 7: D-Erythrose 4-phosphate + D-Fructose 6-phosphate <=> Sedoheptulose 7-phosphate + D-Glyceraldehyde 3-phosphate. Reaction R08575 (BBD34_00085), as in step 2 of reaction sequence 5.
(10) From the product of step 8: Sedoheptulose 1,7-bisphosphate => Sedoheptulose 7-phosphate. Reaction R01845. No gene is listed for this step.
(11) Sedoheptulose 7-phosphate + D-Glyceraldehyde 3-phosphate <=> D-Ribose 5-phosphate + D-Xylulose 5-phosphate. Reaction R01641 (BBD34_05480, BBD34_05485), as in step 3 of reaction sequence 5.
(12) D-Ribose 5-phosphate <=> D-Ribulose 5-phosphate. Reaction R01056. No gene is listed for this step.
(13) From the product of step 11: D-Xylulose 5-phosphate <=> D-Ribulose 5-phosphate. Reaction R01529 (BBD34_00405), as in step 4 of reaction sequence 5.
(14) D-Ribulose 5-phosphate => D-Ribulose 1,5-bisphosphate. Reaction R01523. No gene is listed for this step.

Reaction sequence 8 (genes listed for only part of it)
(1) D-Gluconic acid => 2-Dehydro-3-deoxy-D-gluconate. Reaction R01538. No gene is listed for this step.
(2) 2-Dehydro-3-deoxy-D-gluconate => 2-Dehydro-3-deoxy-6-phospho-D-gluconate. ATP + 2-Dehydro-3-deoxy-D-gluconate <=> ADP + 2-Dehydro-3-deoxy-6-phospho-D-gluconate (R01541, EC 2.7.1.45). Catalysed by 2-dehydro-3-deoxygluconokinase: BBD34_10430, BBD34_13785.
(3) 2-Dehydro-3-deoxy-6-phospho-D-gluconate <=> D-Glyceraldehyde 3-phosphate + Pyruvate (R05605, EC 4.1.2.14). Catalysed by 2-dehydro-3-deoxyphosphogluconate aldolase / (4S)-4-hydroxy-2-oxoglutarate aldolase: BBD34_10425, BBD34_13790.
(4) D-Glyceraldehyde 3-phosphate <=> 3-Phospho-D-glyceroyl phosphate. Reaction R01061 (BBD34_12540), as in step 6 of reaction sequence 1.
(5) 3-Phospho-D-glyceroyl phosphate <=> 3-Phospho-D-glycerate. Reaction R01512 (BBD34_09345), as in step 7 of reaction sequence 1.

Reaction sequence 9 (genes listed for only part of it)
(1) 3-Phospho-D-glycerate => 3-Phosphonooxypyruvate. 3-Phospho-D-glycerate + NAD+ <=> 3-Phosphonooxypyruvate + NADH + H+ (R01513, EC 1.1.1.95). Catalysed by D-3-phosphoglycerate dehydrogenase / 2-oxoglutarate reductase: BBD34_01095, BBD34_08255, BBD34_12190, BBD34_18545.
(2) 3-Phosphonooxypyruvate => O-Phospho-L-serine. O-Phospho-L-serine + 2-Oxoglutarate <=> 3-Phosphonooxypyruvate + L-Glutamate (R04173, EC 2.6.1.52). Catalysed by phosphoserine aminotransferase: BBD34_01090.
(3) O-Phospho-L-serine => L-Serine. Reaction R00582. No gene is listed for this step.

Reaction sequence 10 (genes listed for only part of it)
(1) Phosphoenolpyruvate => Oxaloacetate. Orthophosphate + Oxaloacetate <=> H2O + Phosphoenolpyruvate + CO2 (R00345, EC 4.1.1.31). Catalysed by phosphoenolpyruvate carboxylase: BBD34_18215.
(2) Oxaloacetate <=> L-Aspartate. Reaction R00355. No gene is listed for this step.
(3) L-Aspartate <=> Oxaloacetate. Reaction R00355. No gene is listed for this step.
(4) Oxaloacetate => Phosphoenolpyruvate. ATP + Oxaloacetate <=> ADP + Phosphoenolpyruvate + CO2 (R00341, EC 4.1.1.49). Catalysed by phosphoenolpyruvate carboxykinase (ATP): BBD34_07915.

Reaction sequence 11 (genes listed for only part of it)
(1) Propanoyl-CoA => (S)-Methylmalonyl-CoA. Reaction R01859. No gene is listed for this step.
(2) (S)-Methylmalonyl-CoA => (R)-Methylmalonyl-CoA. (R)-Methylmalonyl-CoA <=> (S)-Methylmalonyl-CoA (R02765, EC 5.1.99.1). Catalysed by methylmalonyl-CoA/ethylmalonyl-CoA epimerase: BBD34_04545.
(3) (R)-Methylmalonyl-CoA <=> Succinyl-CoA (R00833, EC 5.4.99.2). Catalysed by methylmalonyl-CoA mutase: BBD34_00320, BBD34_08590.

Further reactions
  Acetyl-CoA => Malonyl-CoA. ATP + Acetyl-CoA + HCO3- <=> ADP + Orthophosphate + Malonyl-CoA (R00742, EC 6.4.1.2). Catalysed by acetyl-CoA carboxylase, biotin carboxylase subunit: BBD34_10695; acetyl-CoA carboxylase carboxyl transferase subunit alpha: BBD34_10645; acetyl-CoA carboxylase carboxyl transferase subunit beta: BBD34_08860; acetyl-CoA carboxylase biotin carboxyl carrier protein: BBD34_10700.
  Crotonoyl-CoA <=> (S)-3-Hydroxybutanoyl-CoA. (S)-3-Hydroxybutanoyl-CoA <=> Crotonoyl-CoA + H2O (R03026, EC 4.2.1.150). Catalysed by short-chain-enoyl-CoA hydratase: BBD34_04405, BBD34_08215.
  (S)-3-Hydroxybutanoyl-CoA <=> Acetoacetyl-CoA. (S)-3-Hydroxybutanoyl-CoA + NAD+ <=> Acetoacetyl-CoA + NADH + H+ (R01975, EC 1.1.1.35). Catalysed by 3-hydroxyacyl-CoA dehydrogenase: BBD34_00260.
  Acetoacetyl-CoA <=> Acetyl-CoA. 2 Acetyl-CoA <=> CoA + Acetoacetyl-CoA (R00238, EC 2.3.1.9). Catalysed by acetyl-CoA C-acetyltransferase: BBD34_00385.
  (2S)-Ethylmalonyl-CoA <=> (2R)-Ethylmalonyl-CoA (R09979, EC 5.1.99.1). Catalysed by methylmalonyl-CoA/ethylmalonyl-CoA epimerase: BBD34_04545.
  Hydrogen peroxide => Oxygen. 2 Hydrogen peroxide <=> Oxygen + 2 H2O (R00009, EC 1.11.1.6). Catalysed by catalase: BBD34_08210.
  Glycine => L-Serine. 5,10-Methylenetetrahydrofolate + Glycine + H2O <=> Tetrahydrofolate + L-Serine (R00945, EC 2.1.2.1). Catalysed by glycine hydroxymethyltransferase: glyA (BBD34_05970).
  Acetate => Acetyl-CoA. ATP + Acetate + CoA <=> AMP + Diphosphate + Acetyl-CoA (R00235, EC 6.2.1.1). Catalysed by acetyl-CoA synthetase: BBD34_18590.
  10-Formyltetrahydrofolate => 5,10-Methenyltetrahydrofolate. 5,10-Methenyltetrahydrofolate + H2O <=> 10-Formyltetrahydrofolate + H+ (R01655, EC 3.5.4.9). Catalysed by methylenetetrahydrofolate dehydrogenase (NADP+) / methenyltetrahydrofolate cyclohydrolase: BBD34_08505.
  5,10-Methenyltetrahydrofolate => 5,10-Methylenetetrahydrofolate. 5,10-Methylenetetrahydrofolate + NADP+ <=> 5,10-Methenyltetrahydrofolate + NADPH (R01220, EC 1.5.1.5). Catalysed by methylenetetrahydrofolate dehydrogenase (NADP+) / methenyltetrahydrofolate cyclohydrolase: BBD34_08505.
  5,10-Methylenetetrahydrofolate => 5-Methyltetrahydrofolate. 5-Methyltetrahydrofolate + NAD+ <=> 5,10-Methylenetetrahydrofolate + NADH + H+ (R07168, EC 1.5.1.54). Catalysed by methylenetetrahydrofolate reductase (NADH): BBD34_07340.
  3-Oxopropanoate => Acetyl-CoA. 3-Oxopropanoate + CoA + NAD+ <=> Acetyl-CoA + CO2 + NADH + H+ (R00705, EC 1.2.1.18, 1.2.1.27). Catalysed by malonate-semialdehyde dehydrogenase (acetylating) / methylmalonate-semialdehyde dehydrogenase: BBD34_04425.
  3-Oxopropanoate => Acetyl-CoA. 3-Oxopropanoate + CoA + NADP+ <=> Acetyl-CoA + CO2 + NADPH + H+ (R00706, EC 1.2.1.18). Catalysed by malonate-semialdehyde dehydrogenase (acetylating) / methylmalonate-semialdehyde dehydrogenase: BBD34_04425.
  (S)-Malate <=> Pyruvate + CO2. (S)-Malate + NADP+ <=> Pyruvate + CO2 + NADPH + H+ (R00216, EC 1.1.1.40). Catalysed by malate dehydrogenase (oxaloacetate-decarboxylating)(NADP+): BBD34_06525.
  L-Serine => O-Acetyl-L-serine. L-Serine + Acetyl-CoA <=> O-Acetyl-L-serine + CoA (R00586, EC 2.3.1.30). Catalysed by serine O-acetyltransferase: BBD34_05705, BBD34_05890.
  D-Ribose 5-phosphate <=> 5-Phospho-alpha-D-ribose 1-diphosphate. ATP + D-Ribose 5-phosphate <=> AMP + 5-Phospho-alpha-D-ribose 1-diphosphate (R01049, EC 2.7.6.1). Catalysed by ribose-phosphate pyrophosphokinase: BBD34_08825.
  Isocitrate => Glyoxylate. Isocitrate <=> Succinate + Glyoxylate (R00479, EC 4.1.3.1). Catalysed by isocitrate/methylisocitrate lyase: BBD34_12500.
  Pyruvate => Acetyl-CoA. Pyruvate + CoA + NAD+ <=> Acetyl-CoA + CO2 + NADH + H+ (R00209, EC 1.2.1.104). Catalysed by pyruvate dehydrogenase E1 component subunit alpha: BBD34_18245; pyruvate dehydrogenase E1 component subunit beta: BBD34_11615; dihydrolipoyl dehydrogenase: BBD34_01120, BBD34_01790; pyruvate dehydrogenase E2 component (dihydrolipoyllysine-residue acetyltransferase): BBD34_18250.
  Crotonoyl-CoA => Butanoyl-CoA. Butanoyl-CoA + NAD+ <=> Crotonoyl-CoA + NADH + H+ (R01171, EC 1.3.1.44). Catalysed by enoyl-[acyl-carrier protein] reductase / trans-2-enoyl-CoA reductase (NAD+): BBD34_04120.
  (S)-3-Hydroxybutanoyl-CoA <=> Acetoacetyl-CoA. (S)-3-Hydroxybutanoyl-CoA + NADP+ <=> Acetoacetyl-CoA + NADPH + H+ (R01976, EC 1.1.1.157). Catalysed by 3-hydroxybutyryl-CoA dehydrogenase: BBD34_06680, BBD34_13335, BBD34_16145.
  2-Oxoglutarate => Succinyl-CoA. 2-Oxoglutarate + CoA + NAD+ <=> Succinyl-CoA + CO2 + NADH + H+ (R08549, EC 1.2.1.105). Catalysed by 2-oxoglutarate dehydrogenase E1 component: BBD34_18005; dihydrolipoyl dehydrogenase: BBD34_01120, BBD34_01790; 2-oxoglutarate dehydrogenase E2 component (dihydrolipoamide succinyltransferase): BBD34_01410, BBD34_18010.
  alpha-D-Glucose 6-phosphate <=> beta-D-Fructose 6-phosphate (R02740, EC 5.3.1.9). Catalysed by glucose-6-phosphate isomerase: BBD34_08500.
  L-Serine => Ammonia + Pyruvate. L-Serine <=> Pyruvate + Ammonia (R00220, EC 4.3.1.17, 4.3.1.19). Catalysed by L-serine dehydratase: BBD34_03570; threonine dehydratase: BBD34_06485.
  Links beta-D-Glucose and D-Glucono-1,5-lactone. beta-D-Glucose + NAD+ <=> D-Glucono-1,5-lactone + NADH + H+ (R01520, EC 1.1.1.47). Catalysed by glucose 1-dehydrogenase: BBD34_07380.
  Links beta-D-Glucose and D-Glucono-1,5-lactone. beta-D-Glucose + NADP+ <=> D-Glucono-1,5-lactone + NADPH + H+ (R01521, EC 1.1.1.47). Catalysed by glucose 1-dehydrogenase: BBD34_07380.

Name of this pathway: Carbon metabolism - Elizabethkingia ursingii
KEGG pathway ego01200
Class: Pathway map

Carbon metabolism is the most basic aspect of life. This map presents an overall view of central carbon metabolism, where the number of carbons is shown for each compound denoted by a circle, excluding a cofactor (CoA, CoM, THF, or THMPT) that is replaced by an asterisk. The map contains carbon utilization pathways of glycolysis (map00010), pentose phosphate pathway (map00030), and citrate cycle (map00020), and six known carbon fixation pathways (map00710 and map00720) as well as some pathways of methane metabolism (map00680). The six carbon fixation pathways are: (1) reductive pentose phosphate cycle (Calvin cycle) in plants and cyanobacteria that perform oxygenic photosynthesis, (2) reductive citrate cycle in photosynthetic green sulfur bacteria and some chemolithoautotrophs, (3) 3-hydroxypropionate bi-cycle in photosynthetic green nonsulfur bacteria, two variants of 4-hydroxybutyrate pathways in Crenarchaeota called (4) hydroxypropionate-hydroxybutyrate cycle and (5) dicarboxylate-hydroxybutyrate cycle, and (6) reductive acetyl-CoA pathway in methanogenic bacteria.

Modules complete in this genome
  Cysteine biosynthesis, serine => cysteine (M00021)
  Citrate cycle, first carbon oxidation, oxaloacetate => 2-oxoglutarate (M00010)
  Citrate cycle, second carbon oxidation, 2-oxoglutarate => oxaloacetate (M00011)
  Glyoxylate cycle (M00012)
  Glycolysis, core module involving three-carbon compounds (M00002)
  PRPP biosynthesis, ribose-5P => PRPP (M00005)
  Pentose phosphate pathway, oxidative phase, glucose-6P => ribulose-5P (M00006)
  Glycolysis (Embden-Meyerhof pathway), glucose => pyruvate (M00001)
  Pentose phosphate pathway, non-oxidative phase, fructose-6P => ribose-5P (M00007)
  Citrate cycle (TCA cycle, Krebs cycle) (M00009)
  Glycine cleavage system (M00621)
  CAM (Crassulacean acid metabolism), dark (M00168)
  Pyruvate oxidation, pyruvate => acetyl-CoA (M00307)
  Methylcitrate cycle (M00982)
